Organism: Saccharomyces cerevisiae S288C
Source: YMDB

Reactions of these enzymes among the pathway's metabolites
1. PA(10:0/14:1(9Z)) + Hydrogen Ion + Cytidine triphosphate => Pyrophosphate + CDP-DG(10:0/14:1(9Z)); enzyme: Phosphatidate cytidylyltransferase (CDS1), Phosphatidate cytidylyltransferase, mitochondrial (TAM41)
2. CDP-DG(10:0/14:1(9Z)) + Glycerol 3-phosphate => PGP(16:0/16:0) + Hydrogen Ion + Cytidine monophosphate; enzyme: CDP-diacylglycerol--glycerol-3-phosphate 3-phosphatidyltransferase (PGS1)
3. PGP(16:0/16:0) + water => phosphate + PG(16:0/16:0); enzyme: Phosphatidylglycerophosphatase GEP4, mitochondrial (GEP4)
4. PG(16:0/16:0) + CDP-DG(15:1(11Z)/23:1(9Z)) => Cytidine monophosphate + Hydrogen Ion + CL(10:0/14:1(9Z)/15:1(11Z)/23:1(9Z)); enzyme: Cardiolipin synthase (CRD1)
5. CL(10:0/14:1(9Z)/15:1(11Z)/23:1(9Z)) => 1-MLCL(0:0/16:0/16:0/16:0); enzyme: Cld1p (N1P9W4)
6. 2-MLCL(16:0/16:0/16:0/0:0) => CL(10:0/14:1(9Z)/15:1(11Z)/23:1(9Z)); enzyme: Taz1p (N1NWI7)

Proteins
Probable 1-acyl-sn-glycerol-3-phosphate acyltransferase (SLC1, YDL052C, P33333); Glycerol-3-phosphate O-acyltransferase 1 (GPT1, YBL011W, P32784); Glycerol-3-phosphate O-acyltransferase 2 (GPT2, YKR067W, P36148); Lysophospholipid acyltransferase (ALE1, YOR175C, Q08548); CDP-diacylglycerol--glycerol-3-phosphate 3-phosphatidyltransferase (PGS1, YCL004W, P25578); Phosphatidate cytidylyltransferase (CDS1, YBR029C, P38221); Cardiolipin synthase (CRD1, YDL142C, Q07560); Lipase 5 (TGL5, YOR081C, Q12043); Lipase 4 (TGL4, YKR089C, P36165); Phosphatidylglycerophosphatase GEP4, mitochondrial (GEP4, YHR100C, P38812); Taz1p (N1NWI7); Cld1p (N1P9W4); Mitochondrial distribution and morphology protein 35 (MDM35, YKL053C-A, O60200); Mitochondrial distribution and morphology protein 10 (MDM10, YAL010C, P18409); Maintenance of mitochondrial morphology protein 1 (MMM1, YLL006W, P41800); Mitochondrial distribution and morphology protein 34 (MDM34, YGL219C, P53083); Phosphatidate cytidylyltransferase, mitochondrial (TAM41, YGR046W, P53230); Protein UPS1, mitochondrial (UPS1, YLR193C, Q05776); Lysophosphatidic acid:oleoyl-CoA acyltransferase 1 (LOA1, YPR139C, Q06508); Mitochondrial distribution and morphology protein 12 (MDM12, YOL009C, Q92328)

Metabolites
Coenzyme A; Glycerol 3-phosphate; Pyrophosphate; LPA(16:0/0:0); Cytidine triphosphate; Palmityl-CoA; Dihydroxyacetone phosphate; Cytidine monophosphate; NADPH; NADP; hexadec-2-enoyl-CoA; palmitoyl-CoA; hydron; water; phosphate; PA(16:0/16:1(9Z)); CL(10:0/14:1(9Z)/15:1(11Z)/23:1(9Z)); 1-MLCL(0:0/16:0/16:0/16:0); 2-MLCL(16:0/16:0/16:0/0:0); CDP-DG(10:0/14:1(9Z)); CDP-DG(15:1(11Z)/23:1(9Z)); PA(10:0/14:1(9Z)); PGP(16:0/16:0); PG(16:0/16:0); Glycerone phosphate

Pathway: Cardiolipin Biosynthesis CL(10:0/14:1(9Z)/15:1(11Z)/23:1(9Z)) (PW004548)